A KEGG organism pathway
Organism: Weissella koreensis (Prokaryotes > Bacteria > Bacilli > Weissella) (part 2 of 3)
The steps and any description are KEGG's general ones. This genome's genes are matched to them by orthology.

Further reactions:
* 5'-Methylthioadenosine <=> 5-Methylthio-D-ribose. 5'-Methylthioadenosine + H2O <=> Adenine + 5-Methylthio-D-ribose (R01401, EC 3.2.2.9). Catalysed by adenosylhomocysteine nucleosidase: WKK_05605.
* Aminoimidazole ribotide <=> 5-Carboxyamino-1-(5-phospho-D-ribosyl)imidazole. ATP + Aminoimidazole ribotide + HCO3- <=> ADP + Orthophosphate + 5-Carboxyamino-1-(5-phospho-D-ribosyl)imidazole (R07404, EC 6.3.4.18). Catalysed by 5-(carboxyamino)imidazole ribonucleotide synthase: WKK_05580.
* 1-(5'-Phosphoribosyl)-5-amino-4-(N-succinocarboxamide)-imidazole <=> 1-(5'-Phosphoribosyl)-5-amino-4-imidazolecarboxamide. 1-(5'-Phosphoribosyl)-5-amino-4-(N-succinocarboxamide)-imidazole <=> Fumarate + 1-(5'-Phosphoribosyl)-5-amino-4-imidazolecarboxamide (R04559, EC 4.3.2.2). Catalysed by adenylosuccinate lyase: WKK_05980.
* D-Glycerate <=> 2-Phospho-D-glycerate. D-Glycerate + ATP <=> 2-Phospho-D-glycerate + ADP (R08572, EC 2.7.1.165). Catalysed by glycerate 2-kinase: WKK_02040.
* L-Glutamate <=> L-Glutamyl-tRNA(Glu). tRNA(Glu) + L-Glutamate + ATP <=> L-Glutamyl-tRNA(Glu) + Diphosphate + AMP (R05578, EC 6.1.1.24). Catalysed by nondiscriminating glutamyl-tRNA synthetase: gltX (WKK_04640).
* Glycine <=> Ammonia. Glycine + Tetrahydrofolate + NAD+ <=> 5,10-Methylenetetrahydrofolate + Ammonia + CO2 + NADH + H+ (R01221, EC 1.4.1.27). Catalysed by dihydrolipoyl dehydrogenase: WKK_06350.
* 3-Ketoglutaryl-[acp] methyl ester <=> 3-Hydroxyglutaryl-[acp] methyl ester. 3-Ketoglutaryl-[acp] methyl ester + NADPH + H+ <=> 3-Hydroxyglutaryl-[acp] methyl ester + NADP+ (R10116, EC 1.1.1.100). Catalysed by 3-oxoacyl-[acyl-carrier protein] reductase: fabG.
* 3-Ketopimeloyl-[acp] methyl ester <=> 3-Hydroxypimeloyl-[acp] methyl ester. 3-Ketopimeloyl-[acp] methyl ester + NADPH + H+ <=> 3-Hydroxypimeloyl-[acp] methyl ester + NADP+ (R10120, EC 1.1.1.100). Catalysed by 3-oxoacyl-[acyl-carrier protein] reductase: fabG.
* Uridine <=> alpha-D-Ribose 1-phosphate. Uridine + Orthophosphate <=> Uracil + alpha-D-Ribose 1-phosphate (R01876, EC 2.4.2.2). Catalysed by pyrimidine-nucleoside phosphorylase: WKK_04245.
* Guanosine <=> alpha-D-Ribose 1-phosphate. Guanosine + Orthophosphate <=> Guanine + alpha-D-Ribose 1-phosphate (R02147, EC 2.4.2.1). Catalysed by purine-nucleoside phosphorylase: WKK_04250.
* 5-Amino-6-(5'-phospho-D-ribitylamino)uracil <=> 5-Amino-6-(1-D-ribitylamino)uracil. 5-Amino-6-(5'-phospho-D-ribitylamino)uracil + H2O <=> 5-Amino-6-(1-D-ribitylamino)uracil + Orthophosphate (R07280, EC 3.1.3.104). Catalysed by 5-amino-6-(5-phospho-D-ribitylamino)uracil phosphatase: WKK_05505.
* Riboflavin <=> FMN. ATP + Riboflavin <=> ADP + FMN (R00549, EC 2.7.1.26). Catalysed by riboflavin kinase / FMN adenylyltransferase: WKK_05785.
* FMN <=> FAD. ATP + FMN <=> Diphosphate + FAD (R00161, EC 2.7.7.2). Catalysed by riboflavin kinase / FMN adenylyltransferase: WKK_05785.
* 4-Amino-5-hydroxymethyl-2-methylpyrimidine diphosphate + 2-(2-Carboxy-4-methylthiazol-5-yl)ethyl phosphate <=> Thiamin monophosphate. 4-Amino-5-hydroxymethyl-2-methylpyrimidine diphosphate + 2-(2-Carboxy-4-methylthiazol-5-yl)ethyl phosphate <=> Thiamin monophosphate + Diphosphate + CO2 (R10712, EC 2.5.1.3). Catalysed by thiamine-phosphate pyrophosphorylase: WKK_02275.
* N-Acetyl-L-2-amino-6-oxopimelate <=> N6-Acetyl-LL-2,6-diaminoheptanedioate. N6-Acetyl-LL-2,6-diaminoheptanedioate + 2-Oxoglutarate <=> N-Acetyl-L-2-amino-6-oxopimelate + L-Glutamate (R04467, EC 2.6.1.-). Catalysed by aminotransferase: WKK_05415.
* D-Xylulose <=> D-Xylulose 5-phosphate. ATP + D-Xylulose <=> ADP + D-Xylulose 5-phosphate (R01639, EC 2.7.1.17). Catalysed by xylulokinase: WKK_04490.
* N-Succinyl-LL-2,6-diaminoheptanedioate <=> LL-2,6-Diaminoheptanedioate. N-Succinyl-LL-2,6-diaminoheptanedioate + H2O <=> Succinate + LL-2,6-Diaminoheptanedioate (R02734, EC 3.5.1.18). Catalysed by succinyl-diaminopimelate desuccinylase: WKK_00265, WKK_03490.
* Nicotinate D-ribonucleotide <=> Deamino-NAD+. ATP + Nicotinate D-ribonucleotide <=> Diphosphate + Deamino-NAD+ (R03005, EC 2.7.7.18). Catalysed by nicotinate-nucleotide adenylyltransferase: nadD (WKK_05270).
* Deamino-NAD+ <=> NAD+. ATP + Deamino-NAD+ + Ammonia <=> AMP + Diphosphate + NAD+ (R00189, EC 6.3.1.5). Catalysed by NAD+ synthase: nadE (WKK_03205).
* Enzyme N6-(dihydrolipoyl)lysine <=> Enzyme N6-(lipoyl)lysine. Enzyme N6-(dihydrolipoyl)lysine + NAD+ <=> Enzyme N6-(lipoyl)lysine + NADH + H+ (R07618, EC 1.8.1.4). Catalysed by dihydrolipoyl dehydrogenase: WKK_06350.
* D-Fructose 6-phosphate <=> D-Mannose 6-phosphate. D-Mannose 6-phosphate <=> D-Fructose 6-phosphate (R00772, EC 5.3.1.8). Catalysed by mannose-6-phosphate isomerase: WKK_03240.
* 4-(Cytidine 5'-diphospho)-2-C-methyl-D-erythritol <=> 2-Phospho-4-(cytidine 5'-diphospho)-2-C-methyl-D-erythritol. 4-(Cytidine 5'-diphospho)-2-C-methyl-D-erythritol + ATP <=> 2-Phospho-4-(cytidine 5'-diphospho)-2-C-methyl-D-erythritol + ADP (R05634, EC 2.7.1.148). Catalysed by 4-diphosphocytidyl-2-C-methyl-D-erythritol kinase: ipk (WKK_04765).
* Anthraniloyl-CoA <=> 2-Methylquinolin-4-ol. Anthraniloyl-CoA + 2 Malonyl-CoA <=> 2-Methylquinolin-4-ol + 3 CO2 + 3 CoA (R12049, EC 2.3.1.-). Catalysed by acyl carrier protein: acpP (WKK_00605).
* 7,8-Dihydroneopterin 3'-triphosphate <=> 6-Carboxy-5,6,7,8-tetrahydropterin. 7,8-Dihydroneopterin 3'-triphosphate + H2O <=> 6-Carboxy-5,6,7,8-tetrahydropterin + Acetaldehyde + Triphosphate (R09959, EC 4.1.2.50). Catalysed by 6-pyruvoyltetrahydropterin/6-carboxytetrahydropterin synthase: WKK_01860.
* 2-Dehydro-3-deoxy-D-gluconate <=> 2-Dehydro-3-deoxy-6-phospho-D-gluconate. ATP + 2-Dehydro-3-deoxy-D-gluconate <=> ADP + 2-Dehydro-3-deoxy-6-phospho-D-gluconate (R01541, EC 2.7.1.45). Catalysed by 2-dehydro-3-deoxygluconokinase: WKK_02205.
* Inosine <=> Hypoxanthine. Inosine + Orthophosphate <=> Hypoxanthine + alpha-D-Ribose 1-phosphate (R01863, EC 2.4.2.1). Catalysed by purine-nucleoside phosphorylase: WKK_04250.
* Thiamin monophosphate <=> Thiamine. Thiamin monophosphate + H2O <=> Thiamine + Orthophosphate (R02135, EC 3.1.3.100). Catalysed by ribosome biogenesis GTPase / thiamine phosphate phosphatase: WKK_00685.
* Thiamine <=> Thiamin diphosphate. ATP + Thiamine <=> AMP + Thiamin diphosphate (R00619, EC 2.7.6.2). Catalysed by thiamine pyrophosphokinase: WKK_00675.
* (Gal)1 (GlcNAc)2 (S)1 <=> (Gal)1 (GlcNAc)1 (S)1. G13074 + H2O <=> G01391 + N-Acetyl-D-glucosamine (R07809, EC 3.2.1.52). Catalysed by hexosaminidase: WKK_01885.
* (Gal)1 (GlcNAc)2 (S)2 <=> (Gal)1 (GlcNAc)1 (S)1. G13073 + H2O <=> G01391 + N-Acetyl-D-glucosamine 6-sulfate (R07810, EC 3.2.1.52). Catalysed by hexosaminidase: WKK_01885.
* S-Adenosyl-L-homocysteine <=> S-Ribosyl-L-homocysteine. S-Adenosyl-L-homocysteine + H2O <=> S-Ribosyl-L-homocysteine + Adenine (R00194, EC 3.2.2.9). Catalysed by adenosylhomocysteine nucleosidase: WKK_05605.
* 7,8-Dihydroneopterin 3'-triphosphate <=> 6-Pyruvoyltetrahydropterin. 7,8-Dihydroneopterin 3'-triphosphate <=> 6-Pyruvoyltetrahydropterin + Triphosphate (R04286, EC 4.2.3.12). Catalysed by 6-pyruvoyltetrahydropterin/6-carboxytetrahydropterin synthase: WKK_01860.
* L-Ribulose 5-phosphate <=> D-Xylulose 5-phosphate (R05850, EC 5.1.3.4). Catalysed by L-ribulose-5-phosphate 4-epimerase: araD (WKK_01705).
* Rhamnosyl-N-acetyl-glucosaminyl-decaprenyl diphosphate + UDP-alpha-D-galactofuranose <=> Glycolipid 3. UDP-alpha-D-galactofuranose + Rhamnosyl-N-acetyl-glucosaminyl-decaprenyl diphosphate <=> UDP + Glycolipid 3 (R12078, EC 2.4.1.287). Catalysed by rhamnopyranosyl-N-acetylglucosaminyl-diphospho-decaprenol beta-1,3/1,4-galactofuranosyltransferase: WKK_05805.
* Glycolipid 3 <=> Glycolipid 4. UDP-alpha-D-galactofuranose + Glycolipid 3 <=> UDP + Glycolipid 4 (R12079, EC 2.4.1.287). Catalysed by rhamnopyranosyl-N-acetylglucosaminyl-diphospho-decaprenol beta-1,3/1,4-galactofuranosyltransferase: WKK_05805.
* 1D-myo-Inositol 3-phosphate <=> myo-Inositol. 1D-myo-Inositol 3-phosphate + H2O <=> myo-Inositol + Orthophosphate (R01187, EC 3.1.3.25). Catalysed by myo-inositol-1(or 4)-monophosphatase: WKK_00475.
* (S)-1-Pyrroline-5-carboxylate <=> L-Proline. L-Proline + NADP+ <=> (S)-1-Pyrroline-5-carboxylate + NADPH + H+ (R01251, EC 1.5.1.2). Catalysed by pyrroline-5-carboxylate reductase: WKK_02240.
* Dihydrolipoylprotein <=> Lipoylprotein. Dihydrolipoylprotein + NAD+ <=> Lipoylprotein + NADH + H+ (R03815, EC 1.8.1.4). Catalysed by dihydrolipoyl dehydrogenase: WKK_06350.
* 1-Acyl-sn-glycerol 3-phosphate <=> Phosphatidate. Phosphatidate + CoA <=> 1-Acyl-sn-glycerol 3-phosphate + Acyl-CoA (R02241, EC 2.3.1.51). Catalysed by 1-acyl-sn-glycerol-3-phosphate acyltransferase: WKK_05910.
* (S)-1-Pyrroline-5-carboxylate <=> L-Proline. L-Proline + NAD+ <=> (S)-1-Pyrroline-5-carboxylate + NADH + H+ (R01248, EC 1.5.1.2). Catalysed by pyrroline-5-carboxylate reductase: WKK_02240.
* 3-Phospho-D-glycerate <=> 3-Phosphonooxypyruvate. 3-Phospho-D-glycerate + NAD+ <=> 3-Phosphonooxypyruvate + NADH + H+ (R01513, EC 1.1.1.95). Catalysed by D-3-phosphoglycerate dehydrogenase / 2-oxoglutarate reductase: WKK_02200.
* Phosphatidate <=> CDP-diacylglycerol. CTP + Phosphatidate <=> Diphosphate + CDP-diacylglycerol (R01799, EC 2.7.7.41). Catalysed by phosphatidate cytidylyltransferase: WKK_04825.
* D-Glucose 1-phosphate <=> D-Glucose 6-phosphate (R08639, EC 5.4.2.2). Catalysed by phosphoglucomutase: WKK_00655.
* UDP-N-acetyl-alpha-D-glucosamine <=> UDP-N-acetyl-D-mannosamine (R00420, EC 5.1.3.14). Catalysed by UDP-N-acetylglucosamine 2-epimerase (non-hydrolysing): WKK_02800, WKK_06540.
* UDP-alpha-D-galactose <=> UDP-alpha-D-galactofuranose (R00505, EC 5.4.99.9). Catalysed by UDP-galactopyranose mutase: WKK_01540.
* D-Ribose 5-phosphate <=> 5-Phospho-alpha-D-ribose 1-diphosphate. ATP + D-Ribose 5-phosphate <=> AMP + 5-Phospho-alpha-D-ribose 1-diphosphate (R01049, EC 2.7.6.1). Catalysed by ribose-phosphate pyrophosphokinase: WKK_02525, WKK_05495.
* 2-Oxoadipate <=> Glutaryl-CoA. 2-Oxoadipate + CoA + NAD+ <=> Glutaryl-CoA + CO2 + NADH + H+ (R01933, EC 1.2.1.-). Catalysed by dihydrolipoyl dehydrogenase: WKK_06350.
* 3-Oxostearoyl-[acp] <=> (3R)-3-Hydroxyoctadecanoyl-[acyl-carrier protein]. 3-Oxostearoyl-[acp] + NADPH + H+ <=> (3R)-3-Hydroxyoctadecanoyl-[acyl-carrier protein] + NADP+ (R07763, EC 1.1.1.100). Catalysed by 3-oxoacyl-[acyl-carrier protein] reductase: fabG.
* Octanoic acid <=> [Lipoyl-carrier protein E2]-N6-octanoyl-L-lysine. ATP + Octanoic acid + Lipoyl-carrier protein E2 <=> [Lipoyl-carrier protein E2]-N6-octanoyl-L-lysine + AMP + Diphosphate (R12429, EC 6.3.1.20). Catalysed by lipoate---protein ligase: WKK_06330.
* Retinol <=> Retinal. Retinol + NAD+ <=> Retinal + NADH + H+ (R02124, EC 1.1.1.1). Catalysed by alcohol dehydrogenase, propanol-preferring: WKK_02580.
* Propanoyl-CoA <=> Propanoyl phosphate. Propanoyl-CoA + Orthophosphate <=> Propanoyl phosphate + CoA (R00921, EC 2.3.1.8). Catalysed by phosphate acetyltransferase: WKK_01985.
* L-Glutamate <=> L-Glutamine. L-Glutamine + H2O <=> L-Glutamate + Ammonia (R00256, EC 6.3.5.5). Catalysed by carbamoyl-phosphate synthase large subunit: WKK_06175; carbamoyl-phosphate synthase small subunit: WKK_06170.
* L-Glutamate <=> D-Glutamate (R00260, EC 5.1.1.3). Catalysed by glutamate racemase: WKK_05960.
* Pyridoxine <=> Pyridoxine phosphate. ATP + Pyridoxine <=> ADP + Pyridoxine phosphate (R01909, EC 2.7.1.35). Catalysed by pyridoxine kinase: WKK_00375.
* Ammonia <=> Carbamoyl phosphate. ATP + Ammonia + HCO3- <=> ADP + Carbamoyl phosphate + H2O (R00150, EC 2.7.2.2). Catalysed by carbamate kinase: WKK_03985.
* Pyruvate <=> Acetyl phosphate. Pyruvate + Orthophosphate + Oxygen <=> Acetyl phosphate + Hydrogen peroxide + CO2 (R00207, EC 1.2.3.3). Catalysed by pyruvate oxidase: WKK_00165.
* Acetyl phosphate <=> Acetate. Acetyl phosphate + H2O <=> Acetate + Orthophosphate (R00317, EC 3.6.1.7). Catalysed by acylphosphatase: WKK_03420.
* Pyruvate <=> Acetyl-CoA. Pyruvate + CoA + NAD+ <=> Acetyl-CoA + CO2 + NADH + H+ (R00209, EC 1.2.1.104). Catalysed by pyruvate dehydrogenase E1 component subunit alpha: WKK_06335; pyruvate dehydrogenase E1 component subunit beta: WKK_06340; dihydrolipoyl dehydrogenase: WKK_06350; pyruvate dehydrogenase E2 component (dihydrolipoyllysine-residue acetyltransferase): WKK_06345.
* Pyruvate <=> (R)-Lactate. (R)-Lactate + NAD+ <=> Pyruvate + NADH + H+ (R00704, EC 1.1.1.28). Catalysed by D-lactate dehydrogenase: WKK_02840, WKK_02845.
* D-Alanine <=> D-Alanyl-D-alanine. ATP + 2 D-Alanine <=> ADP + Orthophosphate + D-Alanyl-D-alanine (R01150, EC 6.3.2.4). Catalysed by D-alanine-D-alanine ligase: ddl (WKK_04530).
* Phosphoenolpyruvate <=> Pyruvate. Nucleoside triphosphate + Pyruvate <=> NDP + Phosphoenolpyruvate (R02320, EC 2.7.1.40). Catalysed by pyruvate kinase: WKK_01750.
* 2-Oxoglutarate <=> Succinyl-CoA. 2-Oxoglutarate + CoA + NAD+ <=> Succinyl-CoA + CO2 + NADH + H+ (R08549, EC 1.2.1.105). Catalysed by dihydrolipoyl dehydrogenase: WKK_06350.
* (S)-Malate <=> (S)-Lactate. (S)-Malate <=> (S)-Lactate + CO2 (R11074, EC 4.1.1.101). Catalysed by malolactic enzyme: WKK_06580.
* (S)-3-Hydroxyisobutyrate <=> (S)-Methylmalonate semialdehyde. (S)-3-Hydroxyisobutyrate + NAD+ <=> (S)-Methylmalonate semialdehyde + NADH + H+ (R05066, EC 1.1.1.31). Catalysed by 3-hydroxyisobutyrate dehydrogenase: WKK_01685.
* GTP <=> Guanosine 3'-diphosphate 5'-triphosphate. ATP + GTP <=> AMP + Guanosine 3'-diphosphate 5'-triphosphate (R00429, EC 2.7.6.5). Catalysed by GTP diphosphokinase / guanosine-3',5'-bis(diphosphate) 3'-diphosphatase: WKK_06260; GTP pyrophosphokinase: WKK_01535.
* Guanosine 3'-diphosphate 5'-triphosphate <=> Guanosine 3',5'-bis(diphosphate). Guanosine 3'-diphosphate 5'-triphosphate + H2O <=> Guanosine 3',5'-bis(diphosphate) + Orthophosphate (R03409, EC 3.6.1.11, 3.6.1.40). Catalysed by exopolyphosphatase / guanosine-5'-triphosphate,3'-diphosphate pyrophosphatase: WKK_02370.
* Guanosine 3',5'-bis(diphosphate) <=> GDP. Guanosine 3',5'-bis(diphosphate) + H2O <=> GDP + Diphosphate (R00336, EC 3.1.7.2). Catalysed by GTP diphosphokinase / guanosine-3',5'-bis(diphosphate) 3'-diphosphatase: WKK_06260.
* GDP <=> GTP. GTP + Pyruvate <=> GDP + Phosphoenolpyruvate (R00430, EC 2.7.1.40). Catalysed by pyruvate kinase: WKK_01750.
* Guanine <=> GMP. GMP + Diphosphate <=> Guanine + 5-Phospho-alpha-D-ribose 1-diphosphate (R01229, EC 2.4.2.22, 2.4.2.8). Catalysed by hypoxanthine phosphoribosyltransferase: WKK_04130, WKK_04800; xanthine phosphoribosyltransferase: WKK_04270.
* Xanthine <=> Xanthosine 5'-phosphate. Xanthosine 5'-phosphate + Diphosphate <=> Xanthine + 5-Phospho-alpha-D-ribose 1-diphosphate (R02142, EC 2.4.2.22, 2.4.2.8). Catalysed by hypoxanthine phosphoribosyltransferase: WKK_04130, WKK_04800; xanthine phosphoribosyltransferase: WKK_04270.
* Xanthosine <=> Xanthine. Xanthosine + Orthophosphate <=> Xanthine + alpha-D-Ribose 1-phosphate (R02297, EC 2.4.2.1). Catalysed by purine-nucleoside phosphorylase: WKK_04250.
* dGTP <=> dGMP. dGTP + H2O <=> dGMP + Diphosphate (R01855, EC 3.6.1.-). Catalysed by XTP/dITP diphosphohydrolase: WKK_05965.
* Deoxyguanosine <=> Guanine. Deoxyguanosine + Orthophosphate <=> Guanine + 2-Deoxy-D-ribose 1-phosphate (R01969, EC 2.4.2.1). Catalysed by purine-nucleoside phosphorylase: WKK_04250.
* Dihydrofolate <=> Folate. Dihydrofolate + NAD+ <=> Folate + NADH + H+ (R02235, EC 1.5.1.3). Catalysed by dihydrofolate reductase: WKK_06245.
* Folate <=> Tetrahydrofolate. Tetrahydrofolate + 2 NAD+ <=> Folate + 2 NADH + 2 H+ (R00937, EC 1.5.1.3). Catalysed by dihydrofolate reductase: WKK_06245.
* Folinic acid <=> 5,10-Methenyltetrahydrofolate. ATP + Folinic acid + H+ <=> ADP + Orthophosphate + 5,10-Methenyltetrahydrofolate (R02301, EC 6.3.3.2). Catalysed by 5-formyltetrahydrofolate cyclo-ligase: WKK_04675.
* Tetrahydrofolate <=> 10-Formyltetrahydrofolate. L-Methionyl-tRNA + 10-Formyltetrahydrofolate <=> Tetrahydrofolate + N-Formylmethionyl-tRNA (R03940, EC 2.1.2.9). Catalysed by methionyl-tRNA formyltransferase: WKK_00705.
* Folate <=> Tetrahydrofolate. Tetrahydrofolate + 2 NADP+ <=> Folate + 2 NADPH + 2 H+ (R00940, EC 1.5.1.3). Catalysed by dihydrofolate reductase: WKK_06245.
* Dihydrofolate <=> Folate. Dihydrofolate + NADP+ <=> Folate + NADPH + H+ (R02236, EC 1.5.1.3). Catalysed by dihydrofolate reductase: WKK_06245.
* Adenosine <=> Adenine. Adenosine + Orthophosphate <=> Adenine + alpha-D-Ribose 1-phosphate (R01561, EC 2.4.2.1). Catalysed by purine-nucleoside phosphorylase: WKK_04250.
* AMP <=> Adenine. AMP + Diphosphate <=> Adenine + 5-Phospho-alpha-D-ribose 1-diphosphate (R00190, EC 2.4.2.7). Catalysed by adenine phosphoribosyltransferase: WKK_05895.
* dATP <=> dADP. dATP + Pyruvate <=> dADP + Phosphoenolpyruvate (R01138, EC 2.7.1.40). Catalysed by pyruvate kinase: WKK_01750.
* dADP <=> dAMP. ATP + dAMP <=> ADP + dADP (R01547, EC 2.7.4.3). Catalysed by adenylate kinase: WKK_02615.
* Deoxyadenosine <=> Adenine. Deoxyadenosine + Orthophosphate <=> Adenine + 2-Deoxy-D-ribose 1-phosphate (R02557, EC 2.4.2.1). Catalysed by purine-nucleoside phosphorylase: WKK_04250.
* 1-(5'-Phosphoribosyl)-5-amino-4-imidazolecarboxamide <=> 5-Amino-4-imidazolecarboxyamide. 1-(5'-Phosphoribosyl)-5-amino-4-imidazolecarboxamide + Diphosphate <=> 5-Amino-4-imidazolecarboxyamide + 5-Phospho-alpha-D-ribose 1-diphosphate (R04378, EC 2.4.2.7). Catalysed by adenine phosphoribosyltransferase: WKK_05895.
* Hypoxanthine <=> Deoxyinosine. Deoxyinosine + Orthophosphate <=> Hypoxanthine + 2-Deoxy-D-ribose 1-phosphate (R02748, EC 2.4.2.1). Catalysed by purine-nucleoside phosphorylase: WKK_04250.
* IMP <=> Hypoxanthine. IMP + Diphosphate <=> Hypoxanthine + 5-Phospho-alpha-D-ribose 1-diphosphate (R01132, EC 2.4.2.8). Catalysed by hypoxanthine phosphoribosyltransferase: WKK_04130, WKK_04800.
* IMP <=> GMP. IMP + Ammonia + NADP+ <=> GMP + NADPH + H+ (R01134, EC 1.7.1.7). Catalysed by GMP reductase: WKK_00410.
* Dimethylallyl diphosphate <=> tRNA containing 6-isopentenyladenosine. Dimethylallyl diphosphate + tRNA adenine <=> Diphosphate + tRNA containing 6-isopentenyladenosine (R01122, EC 2.5.1.75). Catalysed by tRNA dimethylallyltransferase: WKK_04710.
* alpha-D-Glucose <=> D-Fructose (R00878, EC 5.3.1.5). Catalysed by xylose isomerase: WKK_04485.
* D-Fructose 1-phosphate <=> Glycerone phosphate. D-Fructose 1-phosphate <=> Glycerone phosphate + D-Glyceraldehyde (R02568, EC 4.1.2.13). Catalysed by fructose-bisphosphate aldolase, class II: WKK_00305.
* D-Mannose <=> D-Mannose 6-phosphate. Protein N(pi)-phospho-L-histidine + D-Mannose <=> Protein histidine + D-Mannose 6-phosphate (R02630, EC 2.7.1.191). Catalysed by mannose PTS system EIIAB component: WKK_01835; mannose PTS system EIIC component: WKK_01830; mannose PTS system EIID component: WKK_01825.
* alpha-D-Glucose <=> beta-D-Glucose (R01602, EC 5.1.3.3). Catalysed by aldose 1-epimerase: WKK_05070.
* beta-D-Glucose <=> beta-D-Glucose 6-phosphate. ATP + beta-D-Glucose <=> ADP + beta-D-Glucose 6-phosphate (R01600, EC 2.7.1.2). Catalysed by glucokinase: WKK_04685.
* Uracil <=> Cytosine. Cytosine + H2O <=> Uracil + Ammonia (R00974, EC 3.5.4.1). Catalysed by cytosine/creatinine deaminase: WKK_05060.
* Cytidine <=> Cytosine. Cytidine + Orthophosphate <=> Cytosine + alpha-D-Ribose 1-phosphate (R02296, EC 2.4.2.2). Catalysed by pyrimidine-nucleoside phosphorylase: WKK_04245.
* CMP <=> Cytidine. ATP + Cytidine <=> ADP + CMP (R00513, EC 2.7.1.48). Catalysed by uridine kinase: WKK_06480.
* CMP <=> Cytidine. UTP + Cytidine <=> UDP + CMP (R00516). Catalysed by uridine kinase: WKK_06480.
* CMP <=> Cytidine. GTP + Cytidine <=> GDP + CMP (R00517, EC 2.7.1.48). Catalysed by uridine kinase: WKK_06480.
* CMP <=> Cytidine. dATP + Cytidine <=> dADP + CMP (R01548). Catalysed by uridine kinase: WKK_06480.
* CMP <=> Cytidine. dGTP + Cytidine <=> dGDP + CMP (R02091). Catalysed by uridine kinase: WKK_06480.
* CMP <=> Cytidine. dCTP + Cytidine <=> dCDP + CMP (R02371). Catalysed by uridine kinase: WKK_06480.
* CMP <=> Cytidine. dUTP + Cytidine <=> dUDP + CMP (R02372). Catalysed by uridine kinase: WKK_06480.
* CDP <=> CMP. ATP + CMP <=> ADP + CDP (R00512, EC 2.7.4.25). Catalysed by CMP/dCMP kinase: WKK_06300.
* dUDP <=> dUMP. ATP + dUMP <=> ADP + dUDP (R02098, EC 2.7.4.9). Catalysed by dTMP kinase: tmk.
* dUMP <=> dCMP. dCMP + H2O <=> dUMP + Ammonia (R01663, EC 3.5.4.12). Catalysed by dCMP deaminase: WKK_03935.
* L-Serine <=> 5,10-Methylenetetrahydromethanopterin. L-Serine + 5,6,7,8-Tetrahydromethanopterin <=> 5,10-Methylenetetrahydromethanopterin + Glycine + H2O (R09099, EC 2.1.2.1). Catalysed by glycine hydroxymethyltransferase: WKK_02910.
* Chitobiose <=> N-Acetyl-D-glucosamine. Chitobiose + H2O <=> 2 N-Acetyl-D-glucosamine (R00022, EC 3.2.1.52). Catalysed by hexosaminidase: WKK_01885.
* Hydroxyproline <=> L-1-Pyrroline-3-hydroxy-5-carboxylate. Hydroxyproline + NAD+ <=> L-1-Pyrroline-3-hydroxy-5-carboxylate + NADH + H+ (R03291, EC 1.5.1.2). Catalysed by pyrroline-5-carboxylate reductase: WKK_02240.
* Hydroxyproline <=> L-1-Pyrroline-3-hydroxy-5-carboxylate. Hydroxyproline + NADP+ <=> L-1-Pyrroline-3-hydroxy-5-carboxylate + NADPH + H+ (R03293, EC 1.5.1.2). Catalysed by pyrroline-5-carboxylate reductase: WKK_02240.
* alpha-D-Ribose 1-phosphate <=> D-Ribose 5-phosphate (R01057, EC 5.4.2.2, 5.4.2.7). Catalysed by phosphoglucomutase: WKK_00655; phosphopentomutase: WKK_04240.
* UMP <=> Uracil. UMP + Diphosphate <=> Uracil + 5-Phospho-alpha-D-ribose 1-diphosphate (R00966, EC 2.4.2.9). Catalysed by uracil phosphoribosyltransferase: upp (WKK_02905); pyrimidine operon attenuation protein / uracil phosphoribosyltransferase: WKK_06165.
* UMP <=> Uridine. UTP + Uridine <=> UDP + UMP (R00967). Catalysed by uridine kinase: WKK_06480.
* UMP <=> Uridine. GTP + Uridine <=> GDP + UMP (R00968, EC 2.7.1.48). Catalysed by uridine kinase: WKK_06480.
* UMP <=> Uridine. ITP + Uridine <=> IDP + UMP (R00970). Catalysed by uridine kinase: WKK_06480.
* UMP <=> Uridine. dGTP + Uridine <=> dGDP + UMP (R01880). Catalysed by uridine kinase: WKK_06480.
* UMP <=> Uridine. dTTP + Uridine <=> dTDP + UMP (R02097). Catalysed by uridine kinase: WKK_06480.
* UMP <=> Uridine. dCTP + Uridine <=> dCDP + UMP (R02327). Catalysed by uridine kinase: WKK_06480.
* UMP <=> Uridine. dUTP + Uridine <=> dUDP + UMP (R02332). Catalysed by uridine kinase: WKK_06480.
* Thiamin diphosphate <=> Thiamin monophosphate. Thiamin diphosphate + H2O <=> Thiamin monophosphate + Orthophosphate (R00615, EC 3.6.1.-). Catalysed by ribosome biogenesis GTPase / thiamine phosphate phosphatase: WKK_00685.
* Thiamin diphosphate <=> Thiamin triphosphate. Thiamin diphosphate + ADP <=> Thiamin triphosphate + AMP (R11319, EC 2.7.4.3). Catalysed by adenylate kinase: WKK_02615.
* Inositol 1-phosphate <=> myo-Inositol. Inositol 1-phosphate + H2O <=> myo-Inositol + Orthophosphate (R01185, EC 3.1.3.25). Catalysed by myo-inositol-1(or 4)-monophosphatase: WKK_00475.
* Menaquinone <=> Menaquinol. Menaquinone + H+ + NADH <=> Menaquinol + NAD+ (R02964, EC 1.6.5.2). Catalysed by NAD(P)H dehydrogenase (quinone): WKK_03590; NAD(P)H dehydrogenase (quinone): WKK_03465, WKK_03505, WKK_03745.
* meso-2,6-Diaminoheptanedioate <=> UDP-N-acetylmuramoyl-L-alanyl-gamma-D-glutamyl-meso-2,6-diaminopimelate. ATP + UDP-N-acetylmuramoyl-L-alanyl-D-glutamate + meso-2,6-Diaminoheptanedioate <=> ADP + Orthophosphate + UDP-N-acetylmuramoyl-L-alanyl-gamma-D-glutamyl-meso-2,6-diaminopimelate (R02788, EC 6.3.2.13). Catalysed by UDP-N-acetylmuramoyl-L-alanyl-D-glutamate--2,6-diaminopimelate ligase: WKK_00635.
* UDP-N-acetylmuramoyl-L-alanyl-gamma-D-glutamyl-meso-2,6-diaminopimelate <=> UDP-N-acetylmuramoyl-L-alanyl-D-glutamyl-6-carboxy-L-lysyl-D-alanyl-D-alanine. ATP + UDP-N-acetylmuramoyl-L-alanyl-gamma-D-glutamyl-meso-2,6-diaminopimelate + D-Alanyl-D-alanine <=> ADP + Orthophosphate + UDP-N-acetylmuramoyl-L-alanyl-D-glutamyl-6-carboxy-L-lysyl-D-alanyl-D-alanine (R04617, EC 6.3.2.10). Catalysed by UDP-N-acetylmuramoyl-tripeptide--D-alanyl-D-alanine ligase: WKK_02260.

Name of this pathway: Metabolic pathways - Weissella koreensis
KEGG pathway wko01100
